Phenylalanine metabolism in Streptomyces coelicolor A3(2)
Subsystem of sci_secondary_model (kaist-sbml/gem), a genome-scale metabolic model of Streptomyces coelicolor A3(2). It holds 3 reactions and 1 gene.
The model file names no subsystems; reactions are grouped by the subsystem or pathway that their identifiers have in BiGG, VMH, KEGG or MetaCyc, so a group may be only a fragment of its pathway.

reaction | equation | compartment | EC | gene rule | PMID
PHYCBOXL: L-Phenylalanine carboxy-lyase | H+ + L-Phenylalanine -> CO2 + Phenethylamine | cytoplasm | 4.1.1.28, 4.1.1.53 | - | -
PEAMNO: Phenethylamine oxidase | H2O + O2 + Phenethylamine -> Hydrogen peroxide + Ammonium + Phenylacetaldehyde | cytoplasm | 1.4.3.21, 1.4.3.22, 1.4.3.4 | - | -
R06942: (3S)-3-hydroxyacyl-CoA hydro-lyase | (3S)-3-Hydroxyadipyl-CoA <-> 5-Carboxy-2-pentenoyl-CoA + H2O | cytoplasm | - | B446_RS02575 | -